A KEGG organism pathway
Organism: Oceanimonas sp. AH20CE76 (Prokaryotes > Bacteria > other Gammaproteobacteria > Oceanimonas)
Projected from a reference pathway through KEGG orthologs, so not all of it need apply to this organism.
Only part of this genome's gene assignments is listed here. (part 5 of 5)

## Further reactions
* UMP <=> Uridine. UMP + H2O <=> Uridine + Orthophosphate (R00963, EC 3.1.3.5, 3.1.3.-). Catalysed by 5'-nucleotidase: N2M06_08740; 5'/3'-nucleotidase: surE; pyrimidine 5'-nucleotidase: yjjG.
* UMP <=> Uracil. UMP + Diphosphate <=> Uracil + 5-Phospho-alpha-D-ribose 1-diphosphate (R00966, EC 2.4.2.9). Catalysed by uracil phosphoribosyltransferase: upp (N2M06_11455).
* UMP <=> Uracil. UMP + H2O <=> Uracil + D-Ribose 5-phosphate (R12955, EC 3.2.2.10). Catalysed by pyrimidine/purine-5'-nucleotide nucleosidase: ppnN.
* Inositol 1-phosphate <=> myo-Inositol. Inositol 1-phosphate + H2O <=> myo-Inositol + Orthophosphate (R01185, EC 3.1.3.25). Catalysed by myo-inositol-1(or 4)-monophosphatase: suhB.
* 2-Polyprenyl-6-methoxyphenol <=> 2-Polyprenyl-6-methoxy-1,4-benzoquinone. 2-Polyprenyl-6-methoxyphenol + Oxygen <=> 2-Polyprenyl-6-methoxy-1,4-benzoquinone + H2O (R08773, EC 1.14.13.-). Catalysed by 2-octaprenyl-6-methoxyphenol hydroxylase: ubiH.
* Links Ubiquinol and Ubiquinone. 2 Ubiquinol + Oxygen + 8 H+ <=> 2 Ubiquinone + 2 H2O + 8 H+ (R11335, EC 7.1.1.3). Catalysed by cytochrome o ubiquinol oxidase subunit I: cyoB (N2M06_00990).
* meso-2,6-Diaminoheptanedioate <=> UDP-N-acetylmuramoyl-L-alanyl-gamma-D-glutamyl-meso-2,6-diaminopimelate. ATP + UDP-N-acetylmuramoyl-L-alanyl-D-glutamate + meso-2,6-Diaminoheptanedioate <=> ADP + Orthophosphate + UDP-N-acetylmuramoyl-L-alanyl-gamma-D-glutamyl-meso-2,6-diaminopimelate (R02788, EC 6.3.2.13). Catalysed by UDP-N-acetylmuramoyl-L-alanyl-D-glutamate--2,6-diaminopimelate ligase: murE (N2M06_14150).
* UDP-N-acetylmuramoyl-L-alanyl-gamma-D-glutamyl-meso-2,6-diaminopimelate <=> UDP-N-acetylmuramoyl-L-alanyl-D-glutamyl-6-carboxy-L-lysyl-D-alanyl-D-alanine. ATP + UDP-N-acetylmuramoyl-L-alanyl-gamma-D-glutamyl-meso-2,6-diaminopimelate + D-Alanyl-D-alanine <=> ADP + Orthophosphate + UDP-N-acetylmuramoyl-L-alanyl-D-glutamyl-6-carboxy-L-lysyl-D-alanyl-D-alanine (R04617, EC 6.3.2.10). Catalysed by UDP-N-acetylmuramoyl-tripeptide--D-alanyl-D-alanine ligase: murF (N2M06_14145).
* Undecaprenyl-diphospho-N-acetylmuramoyl-L-alanyl-D-glutamyl-meso-2,6-diaminopimeloyl-D-alanyl-D-alanine <=> Undecaprenyl-diphospho-N-acetylmuramoyl-(N-acetylglucosamine)-L-alanyl-D-glutamyl-meso-2,6-diaminopimeloyl-D-alanyl-D-alanine. Undecaprenyl-diphospho-N-acetylmuramoyl-L-alanyl-D-glutamyl-meso-2,6-diaminopimeloyl-D-alanyl-D-alanine + UDP-N-acetyl-alpha-D-glucosamine <=> Undecaprenyl-diphospho-N-acetylmuramoyl-(N-acetylglucosamine)-L-alanyl-D-glutamyl-meso-2,6-diaminopimeloyl-D-alanyl-D-alanine + UDP (R05032, EC 2.4.1.227). Catalysed by UDP-N-acetylglucosamine--N-acetylmuramyl-(pentapeptide) pyrophosphoryl-undecaprenol N-acetylglucosamine transferase: murG (N2M06_14125).
* UDP-glucose <=> D-Glucose 1-phosphate. UDP-glucose + H2O <=> UMP + D-Glucose 1-phosphate (R00287, EC 3.6.1.9). Catalysed by nucleoside triphosphate diphosphatase: mazG.
* O-Succinyl-L-homoserine <=> 2-Oxobutanoate. O-Succinyl-L-homoserine + H2O <=> 2-Oxobutanoate + Succinate + Ammonia (R00999, EC 2.5.1.48). Catalysed by cystathionine gamma-synthase: metB.
* O-Succinyl-L-homoserine <=> L-Homocysteine. O-Succinyl-L-homoserine + Hydrogen sulfide <=> L-Homocysteine + Succinate (R01288, EC 2.5.1.48). Catalysed by cystathionine gamma-synthase: metB.
* 3-Hydroxyanthranilate <=> Cinnavalininate. 2 3-Hydroxyanthranilate + 4 Oxygen <=> Cinnavalininate + 2 Superoxide + 2 Hydrogen peroxide + 2 H+ (R02670, EC 1.11.1.21). Catalysed by catalase-peroxidase: katG.
* Nicotinate D-ribonucleotide <=> Nicotinate. Nicotinate D-ribonucleotide + Diphosphate + ADP + Orthophosphate <=> Nicotinate + 5-Phospho-alpha-D-ribose 1-diphosphate + ATP + H2O + H+ (R01724, EC 6.3.4.21). Catalysed by nicotinate phosphoribosyltransferase: pncB (N2M06_04020).
* Nicotinate D-ribonucleotide <=> Deamino-NAD+. Deamino-NAD+ + H2O <=> AMP + Nicotinate D-ribonucleotide (R03004, EC 3.6.1.9). Catalysed by nucleoside triphosphate diphosphatase: mazG.
* Nicotinate D-ribonucleotide <=> Nicotinate D-ribonucleoside. Nicotinate D-ribonucleotide + H2O <=> Nicotinate D-ribonucleoside + Orthophosphate (R03346, EC 3.1.3.5). Catalysed by 5'-nucleotidase: N2M06_08740; 5'/3'-nucleotidase: surE.
* Nicotinate D-ribonucleoside <=> Nicotinate. Nicotinate D-ribonucleoside + Orthophosphate <=> Nicotinate + alpha-D-Ribose 1-phosphate + H+ (R02295, EC 2.4.2.1). Catalysed by purine-nucleoside phosphorylase: deoD.
* NAD+ <=> NADP+. ATP + NAD+ <=> ADP + NADP+ (R00104, EC 2.7.1.23). Catalysed by NAD+ kinase: nadK (N2M06_10595).
* NAD+ <=> Nicotinamide. NAD+ + Histone N6-acetyl-L-lysine + H2O <=> Nicotinamide + Histone-L-lysine + O-Acetyl-ADP-ribose + H+ (R10633, EC 2.3.1.286). Catalysed by NAD-dependent protein deacetylase/lipoamidase: cobB (N2M06_07855).
* NAD+ <=> Nicotinamide. NAD+ + Protein N6-acetyl-L-lysine + H2O <=> Nicotinamide + Protein lysine + O-Acetyl-ADP-ribose + H+ (R10634, EC 2.3.1.286). Catalysed by NAD-dependent protein deacetylase/lipoamidase: cobB.
* NAD+ <=> NADP+. NADPH + NAD+ + H+ <=> NADP+ + NADH + H+ (R13176, EC 7.1.1.1). Catalysed by proton-translocating NAD(P)+ transhydrogenase subunit beta: pntB (N2M06_13025).
* dGDP <=> dGTP. dGTP + Pyruvate <=> dGDP + Phosphoenolpyruvate (R01858, EC 2.7.1.40). Catalysed by pyruvate kinase: pyk.
* dCDP <=> dCMP. ATP + dCMP <=> ADP + dCDP (R01665, EC 2.7.4.25). Catalysed by CMP/dCMP kinase: cmk.
* L-Alanine <=> D-Alanine (R00401, EC 5.1.1.1). Catalysed by alanine racemase: alr (N2M06_03610).
* Indole <=> L-Tryptophan. L-Serine + Indole <=> L-Tryptophan + H2O (R00674, EC 4.2.1.20). Catalysed by tryptophan synthase alpha chain: trpA.
* Pyridoxal phosphate <=> Pyridoxamine phosphate. Pyridoxamine phosphate + H2O + Oxygen <=> Pyridoxal phosphate + Ammonia + Hydrogen peroxide (R00277, EC 1.4.3.5). Catalysed by pyridoxamine 5'-phosphate oxidase: pdxH.
* dTTP <=> dTMP. dTTP + H2O <=> dTMP + Diphosphate (R11323, EC 3.6.1.9). Catalysed by nucleoside triphosphate diphosphatase: mazG.
* dTMP <=> Thymine. dTMP + H2O <=> Thymine + 2-Deoxy-D-ribose 1-phosphate (R12956, EC 3.2.2.10). Catalysed by pyrimidine/purine-5'-nucleotide nucleosidase: ppnN.
* Thymidine <=> dTMP. dTMP + H2O <=> Thymidine + Orthophosphate (R01569, EC 3.1.3.5, 3.1.3.89, 3.1.3.-). Catalysed by 5'-nucleotidase: N2M06_08740; 5'/3'-nucleotidase: surE; 5'-deoxynucleotidase: yfbR; pyrimidine 5'-nucleotidase: yjjG.
* 7,8-Diaminononanoate <=> 8-Amino-7-(carboxyamino)nonanoate. 7,8-Diaminononanoate + CO2 <=> 8-Amino-7-(carboxyamino)nonanoate (R12933, EC 6.3.3.3). Catalysed by dethiobiotin synthetase: bioD.
* 3-Hydroxypimeloyl-CoA <=> 3-Oxopimeloyl-CoA. 3-Hydroxypimeloyl-CoA + NAD+ <=> 3-Oxopimeloyl-CoA + NADH + H+ (R05305, EC 1.1.1.35). Catalysed by 3-hydroxyacyl-CoA dehydrogenase / enoyl-CoA hydratase / 3-hydroxybutyryl-CoA epimerase: fadJ; 3-hydroxyacyl-CoA dehydrogenase / enoyl-CoA hydratase / 3-hydroxybutyryl-CoA epimerase / enoyl-CoA isomerase: fadB.
* 3-Oxopimeloyl-CoA <=> Glutaryl-CoA. 3-Oxopimeloyl-CoA + CoA <=> Glutaryl-CoA + Acetyl-CoA (R05586, EC 2.3.1.16). Catalysed by acetyl-CoA acyltransferase: fadI, fadA.
* Biotin <=> Biotinyl-5'-AMP. ATP + Biotin <=> Diphosphate + Biotinyl-5'-AMP (R01074, EC 6.3.4.15). Catalysed by BirA family transcriptional regulator, biotin operon repressor / biotin---[acetyl-CoA-carboxylase] ligase: birA (N2M06_01480).
* Biotinyl-5'-AMP <=> Holo-[carboxylase]. Biotinyl-5'-AMP + Apo-[carboxylase] <=> AMP + Holo-[carboxylase] (R05145, EC 6.3.4.15). Catalysed by BirA family transcriptional regulator, biotin operon repressor / biotin---[acetyl-CoA-carboxylase] ligase: birA.
* Tetrahydrobiopterin <=> 7,8-Dihydrobiopterin. Tetrahydrobiopterin + NADP+ <=> 7,8-Dihydrobiopterin + NADPH + H+ (R11765, EC 1.5.1.3). Catalysed by dihydrofolate reductase: folA.
* O-Acetyl-L-serine <=> S-Sulfo-L-cysteine. O-Acetyl-L-serine + Thiosulfate <=> S-Sulfo-L-cysteine + Acetate (R03132, EC 2.5.1.144). Catalysed by S-sulfo-L-cysteine synthase (O-acetyl-L-serine-dependent): cysM (N2M06_15660).
* S-(Hydroxymethyl)glutathione <=> S-Formylglutathione. S-(Hydroxymethyl)glutathione + NAD+ <=> S-Formylglutathione + NADH + H+ (R06983, EC 1.1.1.284). Catalysed by S-(hydroxymethyl)glutathione dehydrogenase / alcohol dehydrogenase: N2M06_03735.
* S-Formylglutathione <=> Formate. S-Formylglutathione + H2O <=> Formate + Glutathione (R00527, EC 3.1.2.12). Catalysed by S-formylglutathione hydrolase: fghA (N2M06_03740).
* Propanoate <=> Propanoyl-CoA. ATP + Propanoate + CoA <=> AMP + Diphosphate + Propanoyl-CoA (R00925, EC 6.2.1.1). Catalysed by acetyl-CoA synthetase: acs.
* D-Tagatose 6-phosphate <=> D-Tagatose 1,6-bisphosphate. D-Tagatose 6-phosphate + ATP <=> D-Tagatose 1,6-bisphosphate + ADP (R03236, EC 2.7.1.11). Catalysed by 6-phosphofructokinase 1: pfkA.
* D-Tagatose 6-phosphate <=> D-Tagatose 1,6-bisphosphate. CTP + D-Tagatose 6-phosphate <=> CDP + D-Tagatose 1,6-bisphosphate (R03237, EC 2.7.1.11). Catalysed by 6-phosphofructokinase 1: pfkA.
* D-Tagatose 6-phosphate <=> D-Tagatose 1,6-bisphosphate. UTP + D-Tagatose 6-phosphate <=> UDP + D-Tagatose 1,6-bisphosphate (R03238, EC 2.7.1.11). Catalysed by 6-phosphofructokinase 1: pfkA.
* D-Tagatose 6-phosphate <=> D-Tagatose 1,6-bisphosphate. ITP + D-Tagatose 6-phosphate <=> IDP + D-Tagatose 1,6-bisphosphate (R03239, EC 2.7.1.11). Catalysed by 6-phosphofructokinase 1: pfkA.
* myo-Inositol 4-phosphate <=> myo-Inositol. myo-Inositol 4-phosphate + H2O <=> myo-Inositol + Orthophosphate (R01186, EC 3.1.3.25). Catalysed by myo-inositol-1(or 4)-monophosphatase: suhB.
* Agmatine <=> N-Carbamoylputrescine. Agmatine + H2O <=> N-Carbamoylputrescine + Ammonia (R01416, EC 3.5.3.12). Catalysed by agmatine deiminase: aguA (N2M06_07050).
* N-Carbamoylputrescine <=> Putrescine. N-Carbamoylputrescine + H2O <=> Putrescine + CO2 + Ammonia (R01152, EC 3.5.1.53). Catalysed by N-carbamoylputrescine amidase: aguB (N2M06_07055).
* 3,4-Dihydroxymandelaldehyde <=> 3,4-Dihydroxyphenylethyleneglycol. 3,4-Dihydroxyphenylethyleneglycol + NAD+ <=> 3,4-Dihydroxymandelaldehyde + NADH + H+ (R04880, EC 1.1.1.1). Catalysed by S-(hydroxymethyl)glutathione dehydrogenase / alcohol dehydrogenase: N2M06_03735.
* L-Glutamate 5-semialdehyde <=> L-Glutamate. L-Glutamate 5-semialdehyde + NAD+ + H2O <=> L-Glutamate + NADH + H+ (R00245, EC 1.2.1.88). Catalysed by RHH-type transcriptional regulator, proline utilization regulon repressor / proline dehydrogenase / delta 1-pyrroline-5-carboxylate dehydrogenase: putA.
* 3'-Phosphoadenylyl sulfate <=> Adenylyl sulfate. 3'-Phosphoadenylyl sulfate + H2O <=> Adenylyl sulfate + Orthophosphate (R00508, EC 3.1.3.7). Catalysed by 3'(2'), 5'-bisphosphate nucleotidase: cysQ (N2M06_03770), cysQ (N2M06_14885).
* sn-Glycerol 3-phosphate <=> Glycerone phosphate. sn-Glycerol 3-phosphate + NAD+ <=> Glycerone phosphate + NADH + H+ (R00842, EC 1.1.1.94). Catalysed by glycerol-3-phosphate dehydrogenase (NAD(P)+): gpsA (N2M06_00885).
* sn-Glycerol 3-phosphate <=> Glycerone phosphate. sn-Glycerol 3-phosphate + NADP+ <=> Glycerone phosphate + NADPH + H+ (R00844, EC 1.1.1.94). Catalysed by glycerol-3-phosphate dehydrogenase (NAD(P)+): gpsA.
* sn-Glycerol 3-phosphate <=> Glycerol. ATP + Glycerol <=> ADP + sn-Glycerol 3-phosphate (R00847, EC 2.7.1.30). Catalysed by glycerol kinase: glpK (N2M06_08570).
* sn-Glycerol 3-phosphate <=> Glycerone phosphate. sn-Glycerol 3-phosphate + FAD <=> Glycerone phosphate + FADH2 (R00848, EC 1.1.5.3). Catalysed by glycerol-3-phosphate dehydrogenase: glpD (N2M06_08575).
* N-Acetyl-D-glucosamine 6-phosphate <=> D-Glucosamine 6-phosphate. N-Acetyl-D-glucosamine 6-phosphate + H2O <=> D-Glucosamine 6-phosphate + Acetate (R02059, EC 3.5.1.25). Catalysed by N-acetylglucosamine-6-phosphate deacetylase: nagA (N2M06_09520).
* N-Acetyl-D-glucosamine 6-phosphate <=> N-Acetylmuramic acid 6-phosphate. (R)-Lactate + N-Acetyl-D-glucosamine 6-phosphate <=> N-Acetylmuramic acid 6-phosphate + H2O (R08555, EC 4.2.1.126). Catalysed by N-acetylmuramic acid 6-phosphate etherase: murQ (N2M06_15165).
* CDP-diacylglycerol <=> Phosphatidylglycerophosphate. CDP-diacylglycerol + sn-Glycerol 3-phosphate <=> CMP + Phosphatidylglycerophosphate (R01801, EC 2.7.8.5). Catalysed by CDP-diacylglycerol---glycerol-3-phosphate 3-phosphatidyltransferase: pgsA (N2M06_06025).
* Cardiolipin <=> Phosphatidylglycerol. 2 Phosphatidylglycerol <=> Cardiolipin + Glycerol (R07390, EC 2.7.8.-). Catalysed by cardiolipin synthase A/B: cls (N2M06_11165).
* D-Glucose 6-phosphate <=> D-Fructose 6-phosphate (R00771, EC 5.3.1.9). Catalysed by glucose-6-phosphate isomerase: pgi.
* Glutathione <=> Cys-Gly. Glutathione + H2O <=> Cys-Gly + L-Glutamate (R00494, EC 3.4.19.13). Catalysed by gamma-glutamyltranspeptidase / glutathione hydrolase: ggt (N2M06_06890).
* Cys-Gly <=> Glycine + L-Cysteine. Cys-Gly + H2O <=> L-Cysteine + Glycine (R00899, EC 3.4.11.1, 3.4.11.2, 3.4.11.23). Catalysed by leucyl aminopeptidase: pepA (N2M06_13925); aminopeptidase N: pepN (N2M06_07680); PepB aminopeptidase: pepB (N2M06_11250).
* Glutathione <=> (5-L-Glutamyl)-L-amino acid. Glutathione + L-Amino acid <=> Cys-Gly + (5-L-Glutamyl)-L-amino acid (R01262, EC 2.3.2.2). Catalysed by gamma-glutamyltranspeptidase / glutathione hydrolase: ggt.
* R-S-Glutathione <=> R-S-Cysteinylglycine. R-S-Glutathione + H2O <=> R-S-Cysteinylglycine + L-Glutamate (R03916, EC 2.3.2.2). Catalysed by gamma-glutamyltranspeptidase / glutathione hydrolase: ggt.
* R-S-Cysteinylglycine <=> S-Substituted L-cysteine. R-S-Cysteinylglycine + H2O <=> S-Substituted L-cysteine + Glycine (R04951, EC 3.4.11.1, 3.4.11.2, 3.4.11.23). Catalysed by leucyl aminopeptidase: pepA; aminopeptidase N: pepN; PepB aminopeptidase: pepB.
* Glutathione disulfide <=> Glutathione. 2 Glutathione + NADP+ <=> Glutathione disulfide + NADPH + H+ (R00115, EC 1.8.1.7). Catalysed by glutathione reductase (NADPH): gorA (N2M06_15255).
* Glutathione <=> 5-Oxoproline + Cys-Gly. Glutathione <=> Cys-Gly + 5-Oxoproline (R11861, EC 4.3.2.7). Catalysed by glutathione-specific gamma-glutamylcyclotransferase: N2M06_00855.
* Peptide <=> L-Proline. Peptide + H2O <=> L-Proline + Peptide (R00135, EC 3.4.11.5). Catalysed by proline iminopeptidase: pip (N2M06_00755).
* L-Asparagine <=> L-Aspartate. L-Asparagine + H2O <=> L-Aspartate + Ammonia (R00485, EC 3.5.1.1). Catalysed by L-asparaginase: ansA (N2M06_09825).
* L-Asparagine <=> L-Aspartate. ATP + L-Aspartate + L-Glutamine + H2O <=> AMP + Diphosphate + L-Asparagine + L-Glutamate (R00578, EC 6.3.5.4). Catalysed by asparagine synthase (glutamine-hydrolysing): asnB (N2M06_08800).
* ITP <=> IMP. ITP + H2O <=> IMP + Diphosphate (R00720, EC 3.6.1.66). Catalysed by XTP/dITP diphosphohydrolase: rdgB; nucleoside triphosphate diphosphatase: mazG.
* ITP <=> IDP. ATP + IDP <=> ADP + ITP (R00722, EC 2.7.4.6). Catalysed by nucleoside-diphosphate kinase: ndk.
* Ethanol <=> Acetaldehyde. Ethanol + NAD+ <=> Acetaldehyde + NADH + H+ (R00754, EC 1.1.1.1). Catalysed by S-(hydroxymethyl)glutathione dehydrogenase / alcohol dehydrogenase: N2M06_03735.
* D-Ribose <=> D-Ribose 5-phosphate. ATP + D-Ribose <=> ADP + D-Ribose 5-phosphate (R01051, EC 2.7.1.15). Catalysed by ribokinase: rbsK (N2M06_10245).
* ADP-ribose <=> D-Ribose 5-phosphate. ADP-ribose + H2O <=> AMP + D-Ribose 5-phosphate (R01054, EC 3.6.1.13, 3.6.1.-). Catalysed by ADP-ribose diphosphatase: nudF (N2M06_03010); ADP compounds hydrolase: nudE (N2M06_14890).
* Cob(I)alamin <=> Cobamide coenzyme. ATP + Cob(I)alamin <=> Triphosphate + Cobamide coenzyme (R01492, EC 2.5.1.17). Catalysed by cob(I)alamin adenosyltransferase: cobO.
* Deoxycytidine <=> dCMP. dCMP + H2O <=> Deoxycytidine + Orthophosphate (R01664, EC 3.1.3.5, 3.1.3.89, 3.1.3.-). Catalysed by 5'-nucleotidase: N2M06_08740; 5'/3'-nucleotidase: surE; 5'-deoxynucleotidase: yfbR; pyrimidine 5'-nucleotidase: yjjG.
* Pyridoxal <=> Pyridoxamine. Pyridoxamine + H2O + Oxygen <=> Pyridoxal + Ammonia + Hydrogen peroxide (R01710, EC 1.4.3.5). Catalysed by pyridoxamine 5'-phosphate oxidase: pdxH.
* Pyridoxal <=> Pyridoxine. Pyridoxine + Oxygen <=> Pyridoxal + Hydrogen peroxide (R01711, EC 1.4.3.5). Catalysed by pyridoxamine 5'-phosphate oxidase: pdxH.
* O-Acetyl-L-homoserine <=> L-Homocysteine. O-Acetyl-L-homoserine + Thiosulfate + Thioredoxin + H+ <=> L-Homocysteine + Sulfite + Thioredoxin disulfide + Acetate (R02026). Catalysed by cystathionine gamma-synthase: metB.
* Nicotinamide-beta-riboside <=> Nicotinamide. Nicotinamide-beta-riboside + Orthophosphate <=> Nicotinamide + alpha-D-Ribose 1-phosphate (R02294, EC 2.4.2.1). Catalysed by purine-nucleoside phosphorylase: deoD.
* Nicotinamide-beta-riboside <=> Nicotinamide D-ribonucleotide. Nicotinamide D-ribonucleotide + H2O <=> Nicotinamide-beta-riboside + Orthophosphate (R02323, EC 3.1.3.5). Catalysed by 5'-nucleotidase: N2M06_08740; 5'/3'-nucleotidase: surE.
* Nicotinamide D-ribonucleotide <=> NAD+. NAD+ + H2O <=> AMP + Nicotinamide D-ribonucleotide (R00103, EC 3.6.1.9). Catalysed by nucleoside triphosphate diphosphatase: mazG.
* Nicotinamide D-ribonucleotide <=> NAD+. ATP + Nicotinamide D-ribonucleotide <=> Diphosphate + NAD+ (R00137, EC 2.7.7.18). Catalysed by nicotinate-nucleotide adenylyltransferase: nadD.
* Deoxycytidine <=> Deoxyuridine. Deoxycytidine + H2O <=> Deoxyuridine + Ammonia (R02485, EC 3.5.4.5). Catalysed by cytidine deaminase: cdd.
* Deoxyuridine <=> dUMP. dUMP + H2O <=> Deoxyuridine + Orthophosphate (R02102, EC 3.1.3.5, 3.1.3.89, 3.1.3.-). Catalysed by 5'-nucleotidase: N2M06_08740; 5'/3'-nucleotidase: surE; 5'-deoxynucleotidase: yfbR; pyrimidine 5'-nucleotidase: yjjG.
* Deoxyuridine <=> Uracil. Deoxyuridine + Orthophosphate <=> Uracil + 2-Deoxy-D-ribose 1-phosphate (R02484, EC 2.4.2.3, 2.4.2.1). Catalysed by uridine phosphorylase: udp; purine-nucleoside phosphorylase: deoD.
* (R)-S-Lactoylglutathione <=> Methylglyoxal. (R)-S-Lactoylglutathione <=> Glutathione + Methylglyoxal (R02530, EC 4.4.1.5). Catalysed by lactoylglutathione lyase: gloA (N2M06_07405).
* beta-D-Fructose 6-phosphate <=> alpha-D-Glucose 6-phosphate. alpha-D-Glucose 6-phosphate <=> beta-D-Fructose 6-phosphate (R02740, EC 5.3.1.9). Catalysed by glucose-6-phosphate isomerase: pgi.
* 2-Deoxy-D-ribose 5-phosphate <=> Deoxyribose. 2-Deoxy-D-ribose 5-phosphate + ADP <=> Deoxyribose + ATP (R02750, EC 2.7.1.15). Catalysed by ribokinase: rbsK.
* (3R)-3-Hydroxyacyl-[acyl-carrier protein] <=> trans-2,3-Dehydroacyl-[acyl-carrier protein]. (3R)-3-Hydroxyacyl-[acyl-carrier protein] <=> trans-2,3-Dehydroacyl-[acyl-carrier protein] + H2O (R10208, EC 4.2.1.59). Catalysed by 3-hydroxyacyl-[acyl-carrier protein] dehydratase / trans-2-decenoyl-[acyl-carrier protein] isomerase: fabA.
* UDP-N-acetylmuramoyl-L-alanine <=> UDP-N-acetylmuramoyl-L-alanyl-D-glutamate. ATP + UDP-N-acetylmuramoyl-L-alanine + D-Glutamate <=> ADP + Orthophosphate + UDP-N-acetylmuramoyl-L-alanyl-D-glutamate (R02783, EC 6.3.2.9). Catalysed by UDP-N-acetylmuramoylalanine--D-glutamate ligase: murD (N2M06_14135).
* UDP-N-acetylmuramoyl-L-alanyl-gamma-D-glutamyl-L-lysine <=> UDPMurNAc(oyl-L-Ala-D-gamma-Glu-L-Lys-D-Ala-D-Ala). ATP + UDP-N-acetylmuramoyl-L-alanyl-gamma-D-glutamyl-L-lysine + D-Alanyl-D-alanine <=> ADP + Orthophosphate + UDPMurNAc(oyl-L-Ala-D-gamma-Glu-L-Lys-D-Ala-D-Ala) (R04573, EC 6.3.2.10). Catalysed by UDP-N-acetylmuramoyl-tripeptide--D-alanyl-D-alanine ligase: murF.
* MurAc(oyl-L-Ala-D-gamma-Glu-L-Lys-D-Ala-D-Ala)-diphospho-undecaprenol <=> Undecaprenyl-diphospho-N-acetylmuramoyl-(N-acetylglucosamine)-L-alanyl-gamma-D-glutamyl-L-lysyl-D-alanyl-D-alanine. MurAc(oyl-L-Ala-D-gamma-Glu-L-Lys-D-Ala-D-Ala)-diphospho-undecaprenol + UDP-N-acetyl-alpha-D-glucosamine <=> Undecaprenyl-diphospho-N-acetylmuramoyl-(N-acetylglucosamine)-L-alanyl-gamma-D-glutamyl-L-lysyl-D-alanyl-D-alanine + UDP (R05662, EC 2.4.1.227). Catalysed by UDP-N-acetylglucosamine--N-acetylmuramyl-(pentapeptide) pyrophosphoryl-undecaprenol N-acetylglucosamine transferase: murG.
* XTP <=> Xanthosine 5'-phosphate. XTP + H2O <=> Xanthosine 5'-phosphate + Diphosphate (R02720, EC 3.6.1.66). Catalysed by XTP/dITP diphosphohydrolase: rdgB.
* Pantetheine <=> Pantetheine 4'-phosphate. ATP + Pantetheine <=> ADP + Pantetheine 4'-phosphate (R02971, EC 2.7.1.33). Catalysed by type I pantothenate kinase: coaA.
* O-Acetyl-L-homoserine <=> L-Cystathionine. O-Acetyl-L-homoserine + L-Cysteine <=> L-Cystathionine + Acetate (R03217, EC 2.5.1.48). Catalysed by cystathionine gamma-synthase: metB.
* 3'-AMP <=> Adenosine. 3'-AMP + H2O <=> Adenosine + Orthophosphate (R01562, EC 3.1.3.6). Catalysed by 5'/3'-nucleotidase: surE.
* 3'-UMP <=> Uridine. 3'-UMP + H2O <=> Uridine + Orthophosphate (R01877, EC 3.1.3.6). Catalysed by 5'/3'-nucleotidase: surE.
* Carbamate <=> Carbamoyl phosphate. ATP + Carbamate <=> ADP + Carbamoyl phosphate (R01395, EC 6.3.5.5). Catalysed by carbamoyl-phosphate synthase large subunit: carB; carbamoyl-phosphate synthase small subunit: carA.
* Hydrogen selenide <=> Selenophosphoric acid. ATP + Hydrogen selenide + H2O <=> AMP + Selenophosphoric acid + Orthophosphate (R03595, EC 2.7.9.3). Catalysed by selenide, water dikinase: selD (N2M06_08535).
* Selenophosphoric acid <=> L-Selenocysteinyl-tRNA(Sec). L-Seryl-tRNA(Sec) + Selenophosphoric acid <=> L-Selenocysteinyl-tRNA(Sec) + Orthophosphate (R08219, EC 2.9.1.1). Catalysed by L-seryl-tRNA(Ser) seleniumtransferase: selA (N2M06_02880).
* Glutaminyl-tRNA <=> L-Glutamine. ATP + L-Glutamine + tRNA(Gln) <=> AMP + Diphosphate + Glutaminyl-tRNA (R03652, EC 6.1.1.18). Catalysed by glutaminyl-tRNA synthetase: glnS (N2M06_06745).
* 3'-CMP <=> Cytidine. 3'-CMP + H2O <=> Cytidine + Orthophosphate (R02370, EC 3.1.3.6). Catalysed by 5'/3'-nucleotidase: surE.
* 3-Hydroxyisovaleryl-CoA <=> 3-Methylcrotonyl-CoA. 3-Hydroxyisovaleryl-CoA <=> 3-Methylcrotonyl-CoA + H2O (R04137, EC 4.2.1.17). Catalysed by 3-hydroxyacyl-CoA dehydrogenase / enoyl-CoA hydratase / 3-hydroxybutyryl-CoA epimerase: fadJ; 3-hydroxyacyl-CoA dehydrogenase / enoyl-CoA hydratase / 3-hydroxybutyryl-CoA epimerase / enoyl-CoA isomerase: fadB.
* 2-Aminoethylphosphonate <=> Phosphonoacetaldehyde. 2-Aminoethylphosphonate + Pyruvate <=> Phosphonoacetaldehyde + L-Alanine (R04152, EC 2.6.1.37). Catalysed by 2-aminoethylphosphonate-pyruvate transaminase: phnW (N2M06_15325).
* (2S,3S)-3-Hydroxy-2-methylbutanoyl-CoA <=> 2-Methylacetoacetyl-CoA. (2S,3S)-3-Hydroxy-2-methylbutanoyl-CoA + NAD+ <=> 2-Methylacetoacetyl-CoA + NADH + H+ (R04203, EC 1.1.1.35). Catalysed by 3-hydroxyacyl-CoA dehydrogenase / enoyl-CoA hydratase / 3-hydroxybutyryl-CoA epimerase: fadJ; 3-hydroxyacyl-CoA dehydrogenase / enoyl-CoA hydratase / 3-hydroxybutyryl-CoA epimerase / enoyl-CoA isomerase: fadB.
* (2S,3S)-3-Hydroxy-2-methylbutanoyl-CoA <=> 2-Methylbut-2-enoyl-CoA. (2S,3S)-3-Hydroxy-2-methylbutanoyl-CoA <=> 2-Methylbut-2-enoyl-CoA + H2O (R04204, EC 4.2.1.17). Catalysed by 3-hydroxyacyl-CoA dehydrogenase / enoyl-CoA hydratase / 3-hydroxybutyryl-CoA epimerase: fadJ; 3-hydroxyacyl-CoA dehydrogenase / enoyl-CoA hydratase / 3-hydroxybutyryl-CoA epimerase / enoyl-CoA isomerase: fadB.
* L-Selenocysteine <=> L-Selenocystathionine. O-Phosphorylhomoserine + L-Selenocysteine <=> L-Selenocystathionine + Orthophosphate (R04944, EC 2.5.1.48). Catalysed by cystathionine gamma-synthase: metB.
* L-Selenocysteine <=> L-Selenocystathionine. O-Succinyl-L-homoserine + L-Selenocysteine <=> L-Selenocystathionine + Succinate (R04946, EC 2.5.1.48). Catalysed by cystathionine gamma-synthase: metB.
* Guanosine 3'-phosphate <=> Guanosine. Guanosine 3'-phosphate + H2O <=> Guanosine + Orthophosphate (R02148, EC 3.1.3.6). Catalysed by 5'/3'-nucleotidase: surE.
* trans-3-Chloroallyl aldehyde <=> trans-3-Chloro-2-propene-1-ol. trans-3-Chloro-2-propene-1-ol + NAD+ <=> trans-3-Chloroallyl aldehyde + NADH + H+ (R05233, EC 1.1.1.1). Catalysed by S-(hydroxymethyl)glutathione dehydrogenase / alcohol dehydrogenase: N2M06_03735.
* cis-3-Chloroallyl aldehyde <=> cis-3-Chloro-2-propene-1-ol. cis-3-Chloro-2-propene-1-ol + NAD+ <=> cis-3-Chloroallyl aldehyde + NADH + H+ (R05234, EC 1.1.1.1). Catalysed by S-(hydroxymethyl)glutathione dehydrogenase / alcohol dehydrogenase: N2M06_03735.
* Reduced riboflavin <=> Riboflavin. Reduced riboflavin + NADP+ <=> Riboflavin + NADPH + H+ (R05707, EC 1.5.1.41). Catalysed by NAD(P)H-flavin reductase: fre.
* Reduced riboflavin <=> Riboflavin. Reduced riboflavin + NAD+ <=> Riboflavin + NADH + H+ (R09750, EC 1.5.1.41). Catalysed by NAD(P)H-flavin reductase: fre.
* (S)-2-Aminobutanoate <=> gamma-L-Glutamyl-L-2-aminobutyrate. ATP + L-Glutamate + (S)-2-Aminobutanoate <=> ADP + Orthophosphate + gamma-L-Glutamyl-L-2-aminobutyrate (R10993, EC 6.3.2.2). Catalysed by glutamate---cysteine ligase: gshA.
* gamma-L-Glutamyl-L-2-aminobutyrate <=> Ophthalmate. ATP + gamma-L-Glutamyl-L-2-aminobutyrate + Glycine <=> ADP + Orthophosphate + Ophthalmate (R10994, EC 6.3.2.3). Catalysed by glutathione synthase: gshB.
* Acyl-[acyl-carrier protein] <=> Acyl phosphate. Acyl-[acyl-carrier protein] + Orthophosphate <=> Acyl phosphate + Acyl-carrier protein (R12240, EC 2.3.1.274). Catalysed by phosphate acyltransferase: plsX (N2M06_08305).
* Acyl-[acyl-carrier protein] + Malonyl-[acyl-carrier protein] <=> 3-Oxoacyl-[acyl-carrier protein] + CO2 + Acyl-carrier protein (R02768, EC 2.3.1.179, 2.3.1.41). Catalysed by 3-oxoacyl-[acyl-carrier-protein] synthase I: fabB; 3-oxoacyl-[acyl-carrier-protein] synthase II: fabF.

## Other genes on the map
* ccoP (N2M06_07785): cytochrome c oxidase cbb3-type subunit III [K00406]
* atpE (N2M06_00300): F-type H+-transporting ATPase subunit c [K02110]
* atpA (N2M06_00315): F-type H+/Na+-transporting ATPase subunit alpha [K02111; EC 7.1.2.2, 7.2.2.1]
* atpD (N2M06_00325): F-type H+/Na+-transporting ATPase subunit beta [K02112; EC 7.1.2.2, 7.2.2.1]
* atpH (N2M06_00310): F-type H+-transporting ATPase subunit delta [K02113]
* atpG (N2M06_00320): F-type H+-transporting ATPase subunit gamma [K02115]
* ctaD (N2M06_01175): cytochrome c oxidase subunit I [K02274; EC 7.1.1.9]
* coxB (N2M06_01170): cytochrome c oxidase subunit II [K02275; EC 7.1.1.9]
* cyoD (N2M06_01000): cytochrome o ubiquinol oxidase subunit IV [K02300]
* torC (N2M06_06380): trimethylamine-N-oxide reductase (cytochrome c), cytochrome c-type subunit TorC [K03532]
* mrcB (N2M06_14660): penicillin-binding protein 1B [K05365; EC 2.4.99.28, 3.4.16.4]
* mrdA (N2M06_11680): penicillin-binding protein 2 [K05515; EC 3.4.16.4]

The pathway described above: Metabolic pathways - Oceanimonas sp. AH20CE76
KEGG pathway ocj01100

## Modules complete in this genome
* Shikimate pathway, phosphoenolpyruvate + erythrose-4P => chorismate (M00022)
* Tryptophan biosynthesis, chorismate => tryptophan (M00023)
* Histidine biosynthesis, PRPP => histidine (M00026)
* Thiamine biosynthesis, prokaryotes, AIR (+ DXP/tyrosine) => TMP/TPP (M00127)
* De novo purine biosynthesis, PRPP + glutamine => IMP (M00048)
* Adenine ribonucleotide biosynthesis, IMP => ADP,ATP (M00049)
* De novo pyrimidine biosynthesis, glutamine (+ PRPP) => UMP (M00051)
* Pyrimidine ribonucleotide biosynthesis, UMP => UDP/UTP,CDP/CTP (M00052)
* Cytochrome c oxidase, cbb3-type (M00156)
* Ectoine biosynthesis, aspartate => ectoine (M00033)
* Leucine degradation, leucine => acetoacetate + acetyl-CoA (M00036)
* GABA biosynthesis, prokaryotes, putrescine => GABA (M00136)
* KDO2-lipid A biosynthesis, Raetz pathway, LpxL-LpxM type (M00060)
* CMP-KDO biosynthesis, ribulose-5P => CMP-KDO (M00063)
* ADP-LDmanHep biosynthesis, sedoheptulose-7P => ADP-LDmanHep (M00064)
* Histidine degradation, histidine => N-formiminoglutamate => glutamate (M00045)
* Succinate dehydrogenase, prokaryotes (M00149)
* Citrate cycle, first carbon oxidation, oxaloacetate => 2-oxoglutarate (M00010)
* Citrate cycle, second carbon oxidation, 2-oxoglutarate => oxaloacetate (M00011)
* Glyoxylate cycle (M00012)
* Gluconeogenesis, oxaloacetate => fructose-6P (M00003)
* PRPP biosynthesis, ribose-5P => PRPP (M00005)
* Glutathione biosynthesis, glutamate => glutathione (M00118)
* Pentose phosphate pathway, non-oxidative phase, fructose-6P => ribose-5P (M00007)
* Lysine biosynthesis, succinyl-DAP pathway, aspartate => lysine (M00016)
* Threonine biosynthesis, aspartate => homoserine => threonine (M00018)
* Coenzyme A biosynthesis, pantothenate => CoA (M00120)
* Biotin biosynthesis, pimeloyl-ACP/CoA => biotin (M00123)
* Pyridoxal phosphate biosynthesis, erythrose-4P => pyridoxal-P (M00124)
* Assimilatory sulfate reduction, sulfate => H2S (M00176)
* Cytochrome c oxidase, prokaryotes (M00155)
* Isoleucine biosynthesis, threonine => 2-oxobutanoate => isoleucine (M00570)
* F-type ATPase, prokaryotes and chloroplasts (M00157)
* Phosphate acetyltransferase-acetate kinase pathway, acetyl-CoA => acetate (M00579)
* Leucine biosynthesis, 2-oxoisovalerate => 2-oxoisocaproate (M00432)
* Fatty acid biosynthesis, elongation (M00083)
* CAM (Crassulacean acid metabolism), dark (M00168)
* Pyruvate oxidation, pyruvate => acetyl-CoA (M00307)
* beta-Oxidation (M00087)
* Phosphatidylethanolamine (PE) biosynthesis, PA => PS => PE (M00093)
* Lipoic acid biosynthesis, plants and bacteria, octanoyl-ACP => dihydrolipoyl-E2/H (M00881)
* Pyrimidine deoxyribonucleotide biosynthesis, UDP => dTTP (M00938)
* Proline degradation, proline => glutamate (M00970)
* UDP-GlcNAc biosynthesis, prokaryotes, Fru-6P => UDP-GlcNAc (M00909)
* UDP-MurNAc biosynthesis, Fru-6P => UDP-MurNAc (M00995)
* PreQ1 biosynthesis, GTP => 7-Aminomethyl-7-deazaguanine (M00988)
* Methylcitrate cycle (M00982)
